One subsystem of AGORA 1.03 Enterococcus faecalis V583, a genome-scale metabolic model of Enterococcus faecalis V583: 10 reactions and 10 genes.

- D-Erythrose 4-phosphate + H2O + Phosphoenolpyruvate → 2-Dehydro-3-deoxy-D-arabino-heptonate 7-phosphate + phosphate in the cytosol. 3-deoxy-D-arabino-heptulosonate 7-phosphate synthetase (EC 2.5.1.54), encoded by 6666666.59017.peg.1503.
- 2-Dehydro-3-deoxy-D-arabino-heptonate 7-phosphate → 3-Dehydroquinate + phosphate in the cytosol. 3-dehydroquinate synthase (EC 4.2.3.4), encoded by 6666666.59017.peg.1504.
- 3-Dehydroquinate → 3-Dehydroshikimate + H2O in the cytosol. 3-dehydroquinate dehydratase, irreversible (EC 4.2.1.10), encoded by 6666666.59017.peg.1665.
- 3-Dehydroshikimate + H+ + NADPH ⇌ NADP+ + Shikimate in the cytosol. shikimate dehydrogenase (EC 1.1.1.25, 1.1.1.282), encoded by 6666666.59017.peg.1502.
- ATP + Shikimate → ADP + H+ + Shikimate 5-phosphate in the cytosol. shikimate kinase (EC 2.7.1.71), encoded by 6666666.59017.peg.1508.
- Phosphoenolpyruvate + Shikimate 5-phosphate ⇌ 5-O-(1-Carboxyvinyl)-3-phosphoshikimate + phosphate in the cytosol. 3-phosphoshikimate 1-carboxyvinyltransferase (EC 2.5.1.19), encoded by 6666666.59017.peg.1507.
- 5-O-(1-Carboxyvinyl)-3-phosphoshikimate → chorismate + phosphate in the cytosol. chorismate synthase (EC 4.2.3.5), encoded by 6666666.59017.peg.1505.
- chorismate → Prephenate in the cytosol. chorismate mutase (EC 5.4.99.5), encoded by 6666666.59017.peg.1509 or 6666666.59017.peg.237.
- L-Arogenate + Oxaloacetate ⇌ L-aspartate(1-) + Prephenate in the cytosol. L-arogenate:2-oxoglutarate aminotransferase, encoded by 6666666.59017.peg.2761.
- H+ + Prephenate → CO2 + H2O + keto-phenylpyruvate in the cytosol. prephenate dehydratase (EC 4.2.1.51, 4.2.1.91), encoded by 6666666.59017.peg.1509.

Subsystem: Phenylalanine metabolism